SRR9220016.asm1 (Gibbons-Lab/2021_microbiome_course_data): Glycolysis / Gluconeogenesis
Organism: an organism or community that the file does not name
32 reactions and 61 genes.
The model file names no subsystems; reactions are grouped by the subsystem or pathway that their identifiers have in BiGG, VMH, KEGG or MetaCyc, so a group may be only a fragment of its pathway.

- H2O + Salicin 6-phosphate <-> 2-(Hydroxymethyl)phenol + D-Glucose 6-phosphate in the cytosol. 6-phospho-beta-glucosidase (EC 3.2.1.86), encoded by k141_51_254.
- D-Glucose 6-phosphate + H2O -> D-Glucose + Phosphate in the cytosol. Glucose-6-phosphate phosphatase (EC 3.1.3.58, 3.1.3.9), encoded by k141_104_43 or k141_47_23 or k141_79_67.
- Alpha D-glucose <-> D-Glucose in the cytosol. GalMr_2, no gene assigned.
- ATP + D-Glucose -> ADP + D-Glucose 6-phosphate + H+ in the cytosol. Hexokinase (D-glucose:ATP) (EC 2.7.1.1, 2.7.1.2), encoded by k141_104_124 or k141_109_50 or k141_77_93.
- D-Glucose 6-phosphate <-> D-Fructose 6-phosphate in the cytosol. Glucose-6-phosphate isomerase (EC 5.3.1.9), encoded by k141_113_179 or k141_81_48.
- D-Fructose 6-phosphate <-> Dihydroxyacetone + Glyceraldehyde 3-phosphate in the cytosol. Fructose 6-phosphate aldolase (EC 4.1.2), encoded by k141_48_81 or k141_79_64.
- D-Fructose 1,6-bisphosphate <-> Dihydroxyacetone phosphate + Glyceraldehyde 3-phosphate in the cytosol. Fructose-bisphosphate aldolase (EC 4.1.2.13), encoded by k141_109_126 or k141_40_198 or k141_51_228 or k141_58_157 or k141_58_158.
- Dihydroxyacetone phosphate <-> Glyceraldehyde 3-phosphate in the cytosol. Triose-phosphate isomerase (EC 5.3.1.1), encoded by k141_48_50 or k141_51_227.
- Glyceraldehyde 3-phosphate + NAD+ + Phosphate <-> 3-Phospho-D-glyceroyl phosphate + H+ + NADH in the cytosol. Glyceraldehyde-3-phosphate dehydrogenase (EC 1.2.1.12, 1.2.1.59), encoded by k141_13_41 or k141_40_192 or k141_51_226.
- 3-Phospho-D-glyceroyl phosphate + H+ + NADPH -> Glyceraldehyde 3-phosphate + NADP+ + Phosphate in the cytosol. Glyceraldehyde-3-phosphate dehydrogenase (NAD(P)+) (phosphorylating) (EC 1.2.1.13, 1.2.1.59), encoded by k141_13_41 or k141_51_226.
- Glyceraldehyde 3-phosphate + H2O + NADP+ -> 3-Phospho-D-glycerate + 2 H+ + NADPH in the cytosol. GD3P2, encoded by k141_104_188.
- 3-Phospho-D-glycerate + ATP <-> 3-Phospho-D-glyceroyl phosphate + ADP in the cytosol. Phosphoglycerate kinase (EC 2.7.2.3), encoded by k141_51_227.
- D-Glycerate 2-phosphate <-> 3-Phospho-D-glycerate in the cytosol. Phosphoglycerate mutase (EC 5.4.2.1, 5.4.2.11, 5.4.2.12), encoded by k141_72_81 or k141_73_155 or k141_90_171.
- Beta D glucose 6 phosphate <-> D-Fructose 6-phosphate in the cytosol. Glucose 6 phosphate isomerase (EC 5.3.1.9), encoded by k141_113_179.
- ATP + D-Fructose 6-phosphate -> ADP + D-Fructose 1,6-bisphosphate + H+ in the cytosol. Phosphofructokinase (EC 2.7.1.11), encoded by k141_40_247 or k141_48_47 or (k141_40_247 and k141_48_47).
- D-Fructose 1,6-bisphosphate + H2O -> D-Fructose 6-phosphate + Phosphate in the cytosol. Fructose-bisphosphatase (EC 3.1.3.11), encoded by k141_104_271 or k141_48_56 or k141_51_218 or k141_61_59 or k141_91_12 or k141_91_28.
- Alpha-D-glucose 6 phosphate <-> D-Fructose 6-phosphate in the cytosol. Glucose-6-phosphateisomerase,glycosome, encoded by k141_113_179.
- Ethanol + NADP+ <-> Acetaldehyde + H+ + NADPH in the cytosol. Alcohol dehydrogenase (ethanol, NADP) (EC 1.1.1.1, 1.1.1.184, 1.1.1.2, 1.1.1.21, 1.1.1.71), encoded by k141_104_283 or k141_12_16 or k141_51_112 or k141_93_42.
- D-Glycerate 2-phosphate <-> H2O + Phosphoenolpyruvate in the cytosol. Enolase (EC 4.2.1.11), encoded by k141_51_387.
- ADP + H+ + Phosphoenolpyruvate -> ATP + Pyruvate in the cytosol. Pyruvate kinase (EC 2.7.1.40), encoded by k141_40_114 or k141_40_294 or k141_77_69.
- L-Lactate + NAD+ <-> H+ + NADH + Pyruvate in the cytosol. L-lactate dehydrogenase (EC 1.1.1.27), encoded by k141_109_36 or k141_72_88.
- CoA + NAD+ + Pyruvate -> Acetyl-CoA + CO2 + NADH in the cytosol. Pyruvate dehydrogenase (EC 1.2.1.51, 1.2.4.1, 1.8.1.4, 2.3.1.12), encoded by k141_48_96 or k141_90_288 or (k141_73_124 and k141_90_286) or (k141_90_287 and k141_90_288) or (k141_90_287 and k141_93_22) or (k141_73_124 and k141_90_286 and k141_93_22) or (k141_90_286 and k141_90_287 and k141_90_288).
- CoA + 2 Oxidized ferredoxin + Pyruvate -> Acetyl-CoA + CO2 + 2 Reduced ferredoxin + H+ in the cytosol. Pyruvate-ferredoxin oxidoreductase (EC 1.2.7.1, 1.2.7.11), encoded by k141_13_62.
- ATP + H2O + Pyruvate -> AMP + 2 H+ + Phosphoenolpyruvate + Phosphate in the cytosol. Phosphoenolpyruvate synthase (EC 2.7.9.2), encoded by k141_40_267.
- D-Glucose 1-phosphate + H2O -> D-Glucose + Phosphate in the cytosol. Glucose-1-phosphatase (EC 3.1.3.10), encoded by k141_104_43 or k141_48_16 or k141_61_59.
- D-Glucose 1-phosphate + H2O -> D-Glucose + Phosphate in the periplasm. Glucose-1-phosphatase (EC 3.1.3.10), encoded by k141_110_113 or k141_65_22.
- Dihydrolipolprotein H2S2X + NAD+ -> H+ + Lipoylprotein S2X + NADH in the cytosol. Glycine-cleavage complex (EC 1.8.1.4), encoded by k141_90_288 or k141_93_22 or (k141_48_96 and k141_90_288) or (k141_51_252 and k141_51_253 and k141_90_288).
- ATP + D-Glucose 1-phosphate + H+ -> ADPglucose + Diphosphate in the cytosol. Glucose-1-phosphate adenylyltransferase (EC 2.7.7.27), encoded by k141_35_103 or k141_74_70.
- ATP + Alpha D-glucose -> ADP + Alpha-D-glucose 6 phosphate + H+ in the cytosol. Glucokinase/hexokinase (glc-A), encoded by k141_77_93.
- GTP + Oxaloacetate -> CO2 + GDP + Phosphoenolpyruvate in the cytosol. Phosphoenolpyruvate carboxykinase (GTP) (EC 4.1.1.32), encoded by k141_35_136.
- Glycogen C6H10O5 -> Branching glycogen in the cytosol. 1,4-alpha-glucan branching enzyme (glycogen -> bglycogen) (EC 2.4.1.18), encoded by k141_35_101.
- Branching glycogen -> Glycogen C6H10O5 in the cytosol. Glycogen debranching enzyme (bglycogen -> glycogen) (EC 2.4.1.18), encoded by k141_35_102.